Cell Envelope Biosynthesis in an organism or community that the file does not name
Subsystem of SRR9220675.asm1 (Gibbons-Lab/2021_microbiome_course_data), a genome-scale metabolic model of an organism or community that the file does not name. It holds 32 reactions and 22 genes.
The model file names no subsystems; reactions are grouped by the subsystem or pathway that their identifiers have in BiGG, VMH, KEGG or MetaCyc, so a group may be only a fragment of its pathway.

1. 3-hydroxyacyl-[acyl-carrier-protein] dehydratase (n-C8:0), EC 2.3.1.-, 2.3.1.85, 2.3.1.86, 4.2.1.58, 4.2.1.59, 4.2.1.61
   (R)-3-Hydroxyoctanoyl-[acyl-carrier protein] → H2O + Trans-Oct-2-enoyl-[acyl-carrier protein]  (cytosol)
   Genes: k141_85_13
   KEGG R04537; MetaNetX MNXR94888

2. Enoyl-[acyl-carrier-protein] reductase (NADH) (n-C8:0), EC 2.3.1.-
   H+ + NADH + Trans-Oct-2-enoyl-[acyl-carrier protein] → NAD+ + Octanoyl-ACP (n-C8:0ACP)  (cytosol)
   Genes: k141_85_8
   MetaNetX MNXR97867

3. Fatty-acyl-ACP hydrolase, EC 3.1.2.21
   H2O + Octanoyl-ACP (n-C8:0ACP) → Acyl carrier protein + H+ + Octanoate (n-C8:0)  (cytosol)
   MetaNetX MNXR99125

4. Acyl-[acyl-carrier-protein] synthetase  (n-C14:1), EC 6.2.1.20
   Acyl carrier protein + ATP + Tetradecenoate (n-C14:1) → AMP + Diphosphate + Cis-tetradec-7-enoyl-[acyl-carrier protein] (n-C14:1)  (cytosol)
   Genes: k141_42_11
   MetaNetX MNXR95141

5. Acyl-[acyl-carrier-protein] synthetase  (n-C16:1)
   Acyl carrier protein + ATP + Hexadecenoate (n-C16:1) → AMP + Cis-hexadec-9-enoyl-[acyl-carrier protein] (n-C16:1) + Diphosphate  (cytosol)
   Genes: k141_42_11
   MetaNetX MNXR95143

6. Acyl-[acyl-carrier-protein] synthetase  (n-C12:0), EC 6.2.1.
   Acyl carrier protein + ATP + Dodecanoate (n-C12:0) → AMP + Dodecanoyl-ACP (n-C12:0ACP) + Diphosphate  (cytosol)
   Genes: k141_42_11
   MetaNetX MNXR95146

7. Acyl-[acyl-carrier-protein] synthetase  (n-C8:0), EC 6.2.1.
   Acyl carrier protein + ATP + Octanoate (n-C8:0) → AMP + Octanoyl-ACP (n-C8:0ACP) + Diphosphate  (cytosol)
   Genes: k141_42_11
   MetaNetX MNXR95148

8. D-alanine-D-alanine ligase (reversible), EC 6.3.2.4
   2 D-Alanine + ATP ⇌ ADP + D-Alanyl-D-alanine + H+ + Phosphate  (cytosol)
   Genes: k141_81_22
   Rhea 11224, 11225; KEGG R01150; MetaNetX MNXR95678

9. UDP-N-acetylmuramoyl-L-alanyl-D-glutamyl-meso-2,6-diaminopimeloyl-D-alanyl-D-alanine synthetase, EC 6.3.2.10
   D-Alanyl-D-alanine + ATP + UDP-N-acetylmuramoyl-L-alanyl-D-gamma-glutamyl-meso-2,6-diaminopimelate → ADP + H+ + Phosphate + UDP-N-acetylmuramoyl-L-alanyl-D-glutamyl-meso-2,6-diaminopimeloyl-D-alanyl-D-alanine  (cytosol)
   Genes: k141_22_12
   MetaNetX MNXR105094

10. Phospho-N-acetylmuramoyl-pentapeptide-transferase (meso-2,6-diaminopimelate), EC 2.7.8.13
   Undecaprenyl phosphate + UDP-N-acetylmuramoyl-L-alanyl-D-glutamyl-meso-2,6-diaminopimeloyl-D-alanyl-D-alanine → Undecaprenyl-diphospho-N-acetylmuramoyl-L-alanyl-D-glutamyl-meso-2,6-diaminopimeloyl-D-alanyl-D-alanine + UMP  (cytosol)
   Genes: k141_22_13
   MetaNetX MNXR102373

11. UDP-N-acetylglucosamine-N-acetylmuramyl-(pentapeptide)pyrophosphoryl-undecaprenol N-acetylglucosamine transferase, EC 2.4.1.227
   UDP-N-acetyl-D-glucosamine + Undecaprenyl-diphospho-N-acetylmuramoyl-L-alanyl-D-glutamyl-meso-2,6-diaminopimeloyl-D-alanyl-D-alanine → H+ + Undecaprenyl-diphospho-N-acetylmuramoyl-(N-acetylglucosamine)-L-ala-D-glu-meso-2,6-diaminopimeloyl-D-ala-D-ala + UDP  (cytosol)
   Genes: k141_22_16
   Rhea 31227, 31228; KEGG R05032, R06174; MetaNetX MNXR139325

12. Fatty-acid-CoA thioesterase (decanoate), EC 3.1.2.2
   Decanoyl-CoA (n-C10:0CoA) + H2O → CoA + Decanoate (n-C10:0) + H+  (cytosol)
   MetaNetX MNXR99127

13. Fatty-acid-CoA thioesterase (tetradecanoate), EC 3.1.2.2
   H2O + Tetradecanoyl-CoA (n-C14:0CoA) → CoA + H+ + Tetradecanoate (n-C14:0)  (cytosol)
   MetaNetX MNXR99129

14. Fatty-acid-CoA ligase (tetradecenoate transport via vectoral Co-A coupling)
   ATP [cytosol] + CoA [cytosol] + H+ [periplasm] + Tetradecenoate (n-C14:1) [periplasm] → AMP [cytosol] + H+ [cytosol] + Diphosphate [cytosol] + Tetradecenoyl-CoA (n-C14:1CoA) [cytosol]
   MetaNetX MNXR99149

15. Fatty-acid-CoA thioesterase (tetradecenoate)
   H2O + Tetradecenoyl-CoA (n-C14:1CoA) → CoA + H+ + Tetradecenoate (n-C14:1)  (cytosol)
   MetaNetX MNXR99130

16. Fatty-acid-CoA ligase (hexadecenoate transport via vectoral Co-A coupling)
   ATP [cytosol] + CoA [cytosol] + H+ [periplasm] + Hexadecenoate (n-C16:1) [periplasm] → AMP [cytosol] + H+ [cytosol] + Hexadecenoyl-CoA (n-C16:1CoA) [cytosol] + Diphosphate [cytosol]
   MetaNetX MNXR99158

17. Fatty-acid-CoA thioesterase (hexadecenoate)
   H2O + Hexadecenoyl-CoA (n-C16:1CoA) → CoA + H+ + Hexadecenoate (n-C16:1)  (cytosol)
   MetaNetX MNXR99132

18. Glucosamine-1-phosphate N-acetyltransferase, EC 2.3.1.157, 2.3.1.4
   Acetyl-CoA + D-Glucosamine 1-phosphate → N-Acetyl-D-glucosamine 1-phosphate + CoA + H+  (cytosol)
   Genes: k141_48_20
   MetaNetX MNXR99841

19. UDP-N-acetylglucosamine diphosphorylase, EC 2.7.7.23
   N-Acetyl-D-glucosamine 1-phosphate + H+ + UTP → Diphosphate + UDP-N-acetyl-D-glucosamine  (cytosol)
   Genes: k141_48_20
   MetaNetX MNXR105033

20. UDP-N-acetylglucosamine 1-carboxyvinyltransferase, EC 2.5.1.7
   Phosphoenolpyruvate + UDP-N-acetyl-D-glucosamine → Phosphate + UDP-N-acetyl-3-O-(1-carboxyvinyl)-D-glucosamine  (cytosol)
   Genes: k141_57_6
   Rhea 18681, 18682; KEGG R00660; MetaNetX MNXR105032

21. UDP-N-acetylenolpyruvoylglucosamine reductase, EC 1.3.1.98
   H+ + NADPH + UDP-N-acetyl-3-O-(1-carboxyvinyl)-D-glucosamine → NADP+ + UDP-N-acetylmuramate  (cytosol)
   Genes: k141_22_18 or k141_94_6
   Rhea 12248, 12249; KEGG R03192; MetaNetX MNXR141027

22. UDP-N-acetylmuramoyl-L-alanine synthetase, EC 6.3.2.8
   L-Alanine + ATP + UDP-N-acetylmuramate → ADP + H+ + Phosphate + UDP-N-acetylmuramoyl-L-alanine  (cytosol)
   Genes: k141_22_17
   Rhea 23372, 23373; KEGG R03193; MetaNetX MNXR141024

23. UDP-N-acetylmuramoyl-L-alanyl-D-glutamate synthetase, EC 6.3.2.9
   ATP + D-Glutamate + UDP-N-acetylmuramoyl-L-alanine → ADP + H+ + Phosphate + UDP-N-acetylmuramoyl-L-alanyl-D-glutamate  (cytosol)
   Genes: k141_22_14
   Rhea 16429, 16430; KEGG R02783; MetaNetX MNXR105038

24. UDP-N-acetylmuramoyl-L-alanyl-D-glutamyl-meso-2,6-diaminopimelate synthetase, EC 6.3.2.13
   Meso-2,6-Diaminoheptanedioate + ATP + UDP-N-acetylmuramoyl-L-alanyl-D-glutamate → ADP + H+ + Phosphate + UDP-N-acetylmuramoyl-L-alanyl-D-gamma-glutamyl-meso-2,6-diaminopimelate  (cytosol)
   Genes: k141_15_11 or k141_22_12 or k141_59_11
   MetaNetX MNXR105013

25. UTP-glucose-1-phosphate uridylyltransferase (irreversible), EC 2.7.7.64, 2.7.7.9
   D-Glucose 1-phosphate + H+ + UTP → Diphosphate + UDPglucose  (cytosol)
   Genes: k141_29_43 or k141_4_5
   Rhea 19889, 19890; KEGG R00289; MetaNetX MNXR143121

26. Glutamine-fructose-6-phosphate transaminase, EC 2.6.1.16
   D-Fructose 6-phosphate + L-Glutamine → D-Glucosamine 6-phosphate + L-Glutamate  (cytosol)
   Genes: k141_83_1
   MetaNetX MNXR100107

27. Phosphoglucosamine mutase, EC 5.4.2.10
   D-Glucosamine 1-phosphate ⇌ D-Glucosamine 6-phosphate  (cytosol)
   Genes: k141_15_22 or k141_67_80
   Rhea 23424, 23425; KEGG R02060; MetaNetX MNXR102526

28. Glutamate racemase, EC 5.1.1.3
   D-Glutamate ⇌ L-Glutamate  (cytosol)
   Genes: k141_59_9
   Rhea 12813, 12814; KEGG R00260; MetaNetX MNXR100288

29. Undecaprenyl-diphosphatase
   H2O + Undecaprenyl diphosphate → H+ + Phosphate + Undecaprenyl phosphate  (cytosol)
   Genes: k141_66_39
   Rhea 17069, 17070; MetaNetX MNXR105042

30. Undecaprenyl-diphosphatase (periplasm)
   H2O + Undecaprenyl diphosphate → H+ + Phosphate + Undecaprenyl phosphate  (extracellular space)
   Genes: k141_66_39
   Rhea 17069, 17070; MetaNetX MNXR105042

31. GDP-mannose phyrophosphatase, EC 3.6.1.-, 3.6.1.21
   GDP-D-mannose + H2O → GMP + 2 H+ + D-Mannose 1-phosphate  (cytosol)
   Rhea 27978, 27979; KEGG R00881; MetaNetX MNXR100092

32. Mannose-1-phosphate guanylyltransferase (GDP), EC 2.7.7.22
   GDP + H+ + D-Mannose 1-phosphate → GDP-D-mannose + Phosphate  (cytosol)
   Genes: k141_29_43
   Rhea 12905, 12906; KEGG R00883; MetaNetX MNXR101376